I2M19 (sirno/niche_expansion_data): Pyruvate metabolism
Organism: an organism or community that the file does not name
12 reactions and 13 genes.
The model file names no subsystems; reactions are grouped by the subsystem or pathway that their identifiers have in BiGG, VMH, KEGG or MetaCyc, so a group may be only a fragment of its pathway.

- Acetate + ATP <-> Acetyl phosphate + ADP in the cytosol. Acetate kinase (EC 2.7.2.15), encoded by SEED_fig_6666666_304706_peg_2929.
- Acetyl-CoA + Phosphate <-> Acetyl phosphate + Coenzyme A in the cytosol. Phosphotransacetylase (EC 2.3.1.8), encoded by SEED_fig_6666666_304706_peg_2928.
- Acetate + ATP + Coenzyme A -> Acetyl-CoA + AMP + Diphosphate in the cytosol. Acetyl-CoA synthetase (EC 6.2.1.1), encoded by SEED_fig_6666666_304706_peg_434.
- Acetaldehyde + Coenzyme A + Nicotinamide adenine dinucleotide <-> Acetyl-CoA + H+ + Nicotinamide adenine dinucleotide - reduced in the cytosol. Acetaldehyde dehydrogenase (acetylating) (EC 1.2.1.10), encoded by SEED_fig_6666666_304706_peg_553.
- Ethanol + Nicotinamide adenine dinucleotide <-> Acetaldehyde + H+ + Nicotinamide adenine dinucleotide - reduced in the cytosol. Alcohol dehydrogenase (ethanol) (EC 1.1.1.71), encoded by SEED_fig_6666666_304706_peg_2988 or SEED_fig_6666666_304706_peg_505 or SEED_fig_6666666_304706_peg_926.
- Acetol + H+ + Nicotinamide adenine dinucleotide phosphate - reduced -> (S)-Propane-1,2-diol + Nicotinamide adenine dinucleotide phosphate in the cytosol. Aldose reductase (acetol), no gene assigned.
- Reduced glutathione + D-Lactaldehyde + Nicotinamide adenine dinucleotide <-> H+ + (R)-S-Lactoylglutathione + Nicotinamide adenine dinucleotide - reduced in the cytosol. D-Lactaldehyde NAD+ oxidoreductase (glutathione-formylating), encoded by SEED_fig_6666666_304706_peg_2988.
- D-Lactate + Nicotinamide adenine dinucleotide <-> H+ + Nicotinamide adenine dinucleotide - reduced + Pyruvate in the cytosol. D-lactate dehydrogenase (EC 1.1.1.28), encoded by SEED_fig_6666666_304706_peg_2327.
- Coenzyme A + Pyruvate -> Acetyl-CoA + Formate in the cytosol. Pyruvate formate lyase (EC 2.3.1.54), encoded by SEED_fig_6666666_304706_peg_876 or SEED_fig_6666666_304706_peg_877 or (SEED_fig_6666666_304706_peg_876 and SEED_fig_6666666_304706_peg_877).
- Coenzyme A + H+ + Pyruvate + Flavodoxin (oxidized) - obsolete -> Acetyl-CoA + CO2 + Flavodoxin (reduced) - obsolete in the cytosol. Pyruvate flavodoxin oxidoreductase (EC 1.2.7.-, 1.2.7.1), encoded by SEED_fig_6666666_304706_peg_694.
- ATP [cytosol] + H2O [cytosol] + Sodium [cytosol] -> ADP [cytosol] + H+ [cytosol] + Phosphate [cytosol] + Sodium [extracellular space]. Sodium transport out via ABC system (EC 3.6.3.15, 3.6.3.7), encoded by SEED_fig_6666666_304706_peg_1454.
- H+ + Oxaloacetate -> CO2 + Pyruvate in the cytosol. Oxaloacetate decarboxylase (EC 4.1.1.3), encoded by SEED_fig_6666666_304706_peg_3130.

Genes: SEED_fig_6666666_304706_peg_553, SEED_fig_6666666_304706_peg_2929, SEED_fig_6666666_304706_peg_434, SEED_fig_6666666_304706_peg_2988, SEED_fig_6666666_304706_peg_505, SEED_fig_6666666_304706_peg_926, SEED_fig_6666666_304706_peg_2327, SEED_fig_6666666_304706_peg_1454, SEED_fig_6666666_304706_peg_3130, SEED_fig_6666666_304706_peg_876, SEED_fig_6666666_304706_peg_877, SEED_fig_6666666_304706_peg_694, SEED_fig_6666666_304706_peg_2928